# Nucleotide metabolism - Mycoplasma struthionis
KEGG pathway mstr01232
Organism: Mycoplasma struthionis (Prokaryotes > Bacteria > Mycoplasmatota > Mycoplasma)
Projected from a reference pathway through KEGG orthologs, so not all of it need apply to this organism.
Only part of this genome's gene assignments is listed here.
Class: Pathway map

Reactions:
- dTMP => dTDP. ATP + dTMP <=> ADP + dTDP (R02094, EC 2.7.4.9). Catalysed by dTMP kinase: tmk (EGN60_03155).
- Inosine <=> Hypoxanthine. Inosine + Orthophosphate <=> Hypoxanthine + alpha-D-Ribose 1-phosphate (R01863, EC 2.4.2.1). Catalysed by purine-nucleoside phosphorylase: deoD (EGN60_01835).
- Guanosine <=> Guanine. Guanosine + Orthophosphate <=> Guanine + alpha-D-Ribose 1-phosphate (R02147, EC 2.4.2.1). Catalysed by purine-nucleoside phosphorylase: deoD.
- Adenine <=> AMP. AMP + Diphosphate <=> Adenine + 5-Phospho-alpha-D-ribose 1-diphosphate (R00190, EC 2.4.2.7). Catalysed by adenine phosphoribosyltransferase: EGN60_00435.
- Deoxyguanosine <=> Guanine. Deoxyguanosine + Orthophosphate <=> Guanine + 2-Deoxy-D-ribose 1-phosphate (R01969, EC 2.4.2.1). Catalysed by purine-nucleoside phosphorylase: deoD.
- CMP <=> CDP. ATP + CMP <=> ADP + CDP (R00512, EC 2.7.4.25). Catalysed by CMP/dCMP kinase: cmk (EGN60_02410).
- dUMP => dUDP. ATP + dUMP <=> ADP + dUDP (R02098, EC 2.7.4.9). Catalysed by dTMP kinase: tmk.
- dCMP <=> dCDP. ATP + dCMP <=> ADP + dCDP (R01665, EC 2.7.4.25). Catalysed by CMP/dCMP kinase: cmk.
- Adenosine <=> Adenine. Adenosine + Orthophosphate <=> Adenine + alpha-D-Ribose 1-phosphate (R01561, EC 2.4.2.1). Catalysed by purine-nucleoside phosphorylase: deoD.
- Xanthosine <=> Xanthine. Xanthosine + Orthophosphate <=> Xanthine + alpha-D-Ribose 1-phosphate (R02297, EC 2.4.2.1). Catalysed by purine-nucleoside phosphorylase: deoD.
- Deoxyinosine <=> Hypoxanthine. Deoxyinosine + Orthophosphate <=> Hypoxanthine + 2-Deoxy-D-ribose 1-phosphate (R02748, EC 2.4.2.1). Catalysed by purine-nucleoside phosphorylase: deoD.
- Deoxyadenosine <=> Adenine. Deoxyadenosine + Orthophosphate <=> Adenine + 2-Deoxy-D-ribose 1-phosphate (R02557, EC 2.4.2.1). Catalysed by purine-nucleoside phosphorylase: deoD.
